(aminomethyl)phosphonate degradation in an organism or community that the file does not name
Subsystem of SRR22360819_bin.20 (ParkinsonLab/Chicken_microbiome), a genome-scale metabolic model of an organism or community that the file does not name. It holds 3 reactions and 2 genes.

- H2O + PPi → 2 Phosphate + H+ in the cytosol. diphosphate phosphohydrolase (EC 3.6.1.1), encoded by k141_72447_1250_3.
- H2O + Triphosphate → PPi + Phosphate + H+ in the cytosol. Triphosphate phosphohydrolase (EC 3.6.1.1), encoded by k141_72447_1250_3.
- PRPP + Guanine → PPi + H+ + GMP in the cytosol. GMP:diphosphate 5-phospho-alpha-D-ribosyltransferase (EC 2.4.2.22), encoded by k141_143515_742_1317.

Genes: k141_72447_1250_3, k141_143515_742_1317